Cardiolipin Biosynthesis CL(16:1(9Z)/22:6(4Z,7Z,10Z,13Z,16Z,19Z)/18:1(11Z)/22:6(4Z,7Z,10Z,13Z,16Z,19Z)) (SMP0093370, PW094391)

Organism: Rattus norvegicus
Category: Metabolic

Description
Cardiolipin (CL) is an important component of the inner mitochondrial membrane where it constitutes about 20% of the total lipid composition. It is essential for the optimal function of numerous enzymes that are involved in mitochondrial energy metabolism (Wikipedia). Cardiolipin biosynthesis occurs mainly in the mitochondria, but there also exists an alternative synthesis route for CDP-diacylglycerol that takes place in the endoplasmic reticulum. This second route may supplement this pathway. All membrane-localized enzymes are coloured dark green in the image. First, dihydroxyacetone phosphate (or glycerone phosphate) from glycolysis is used by the cytosolic enzyme glycerol-3-phosphate dehydrogenase [NAD(+)] to synthesize sn-glycerol 3-phosphate. Second, the mitochondrial outer membrane enzyme glycerol-3-phosphate acyltransferase esterifies an acyl-group to the sn-1 position of sn-glycerol 3-phosphate to form 1-acyl-sn-glycerol 3-phosphate (lysophosphatidic acid or LPA). Third, the enzyme 1-acyl-sn-glycerol-3-phosphate acyltransferase converts LPA into phosphatidic acid (PA or 1,2-diacyl-sn-glycerol 3-phosphate) by esterifying an acyl-group to the sn-2 position of the glycerol backbone. PA is then transferred to the inner mitochondrial membrane to continue cardiolipin synthesis. Fourth, magnesium-dependent phosphatidate cytidylyltransferase catalyzes the conversion of PA into CDP-diacylglycerol. Fifth, CDP-diacylglycerol--glycerol-3-phosphate 3-phosphatidyltransferase synthesizes phosphatidylglycerophosphate (PGP). Sixth, phosphatidylglycerophosphatase and protein-tyrosine phosphatase dephosphorylates PGP to form phosphatidylglycerol (PG). Last, cardiolipin synthase catalyzes the synthesis of cardiolipin by transferring a phosphatidyl group from a second CDP-diacylglycerol to PG. It requires a divalent metal cation cofactor.

Reactions
1. NADH + Dihydroxyacetone phosphate + Hydrogen Ion => NAD + Glycerol 3-phosphate; catalysed by Glycerol-3-phosphate dehydrogenase [NAD(+)], cytoplasmic (Gpd1l)
2. Palmitoleyl-CoA + Glycerol 3-phosphate => Coenzyme A + LPA(16:1(9Z)/0:0); catalysed by Glycerol-3-phosphate acyltransferase 2, mitochondrial (Gpat2)
3. Docosahexaenoyl-CoA + LPA(16:1(9Z)/0:0) => Coenzyme A + PA(16:1(9Z)/22:6(4Z,7Z,10Z,13Z,16Z,19Z)); catalysed by 1-acylglycerol-3-phosphate O-acyltransferase 1
4. Transport: PA(16:1(9Z)/22:6(4Z,7Z,10Z,13Z,16Z,19Z)) [Mitochondrial Outer Membrane] => PA(16:1(9Z)/22:6(4Z,7Z,10Z,13Z,16Z,19Z)) [Mitochondrial Inner Membrane]
5. PA(16:1(9Z)/22:6(4Z,7Z,10Z,13Z,16Z,19Z)) + Cytidine triphosphate => CDP-DG(16:1(9Z)/22:6(4Z,7Z,10Z,13Z,16Z,19Z)) + Pyrophosphate; catalysed by Phosphatidate cytidylyltransferase (Cds2); EC 2.7.7.41
6. CDP-DG(16:1(9Z)/22:6(4Z,7Z,10Z,13Z,16Z,19Z)) + Glycerol 3-phosphate => PGP(16:1(9Z)/22:6(4Z,7Z,10Z,13Z,16Z,19Z)) + Cytidine monophosphate; catalysed by CDP-diacylglycerol--glycerol-3-phosphate 3-phosphatidyltransferase (Pgs1); EC 2.7.8.5
7. PGP(16:1(9Z)/22:6(4Z,7Z,10Z,13Z,16Z,19Z)) + Water => PG(16:1(9Z)/22:6(4Z,7Z,10Z,13Z,16Z,19Z)) + Phosphate; catalysed by Phosphatidylglycerophosphatase and protein-tyrosine phosphatase 1 (Ptpmt1)
8. CDP-DG(18:1(11Z)/22:6(4Z,7Z,10Z,13Z,16Z,19Z)) + PG(16:1(9Z)/22:6(4Z,7Z,10Z,13Z,16Z,19Z)) => Cytidine monophosphate + CL(16:1(9Z)/22:6(4Z,7Z,10Z,13Z,16Z,19Z)/18:1(11Z)/22:6(4Z,7Z,10Z,13Z,16Z,19Z)); catalysed by Cardiolipin synthase (CMP-forming) (Crls1)

Linked pathways
Glycolysis via Dihydroxyacetone phosphate

Proteins
Phosphatidate cytidylyltransferase (Cds2, G3V8W2); Phosphatidylglycerophosphatase and protein-tyrosine phosphatase 1 (Ptpmt1, G3V7B6); CDP-diacylglycerol--glycerol-3-phosphate 3-phosphatidyltransferase (Pgs1, D4A5W8); Cardiolipin synthase (CMP-forming) (Crls1, Q5U2V5); Glycerol-3-phosphate dehydrogenase [NAD(+)] (Gpd1l, D3ZAP9); Glycerol-3-phosphate acyltransferase 2, mitochondrial (Gpat2, D3ZI76); 1-acylglycerol-3-phosphate O-acyltransferase 1

Metabolites
CDP-DG(16:1(9Z)/22:6(4Z,7Z,10Z,13Z,16Z,19Z)); CDP-DG(18:1(11Z)/22:6(4Z,7Z,10Z,13Z,16Z,19Z)); CL(16:1(9Z)/22:6(4Z,7Z,10Z,13Z,16Z,19Z)/18:1(11Z)/22:6(4Z,7Z,10Z,13Z,16Z,19Z)); Coenzyme A; Cytidine monophosphate; Cytidine triphosphate; Dihydroxyacetone phosphate; Docosahexaenoyl-CoA; Glycerol 3-phosphate; Hydrogen Ion; LPA(16:1(9Z)/0:0); NAD; NADH; PA(16:1(9Z)/22:6(4Z,7Z,10Z,13Z,16Z,19Z)); PG(16:1(9Z)/22:6(4Z,7Z,10Z,13Z,16Z,19Z)); PGP(16:1(9Z)/22:6(4Z,7Z,10Z,13Z,16Z,19Z)); Palmitoleyl-CoA; Phosphate; Pyrophosphate; Water